RAW264_7_v2 (chebaleksandr/MACROPHAGE_BI_2018): Reactions with no subsystem
Organism: Mus musculus
15 reactions and 14 genes.

1. DM_atp[c]
   ATP + H2O → ADP + H+ + Phosphate  (cytoplasm)

2. DM_atp[m]
   ATP + H2O → ADP + H+ + Phosphate  (mitochondrion)

3. DM_accoa[c]
   Acetyl-CoA → Coenzyme A  (cytoplasm)

4. EX_lac_L(e)
   L-Lactate →  (extracellular)
   Genes: Slc16a1

5. biomass
   0.396559 L-Alanine + 0.0114991 lysophosphatidic acid (homo sapiens) + 0.0486641 AMP + 0.325725 L-Arginine + 0.215408 L-Asparagine + 0.282759 L-Aspartate + 25.1735 ATP + 0.020931 Cholesterol + 0.0423732 CMP + 0.127154 L-Cysteine + 0.0036682 diacylglycerol (homo sapiens) + 0.0214953 dAMP + 0.0149374 dCMP + 0.0149374 dGMP + 0.0214953 dTMP + 0.280437 L-Glutamine + 0.424429 L-Glutamate + 0.366948 Glycine + 0.528028 glycogen; structure 2 (glycogenin-1;6-{7[1;4-Glc]; 4[1;4-Glc]}) + 0.0437109 GMP + 25.1735 H2O + 0.0134205 Hexadecanoate (n-C16:0) + 0.00338165 Hexadecenoate (n-C16:1) + 0.153863 L-Histidine + 0.259535 L-Isoleucine + 0.580614 L-Leucine + 0.351852 L-Lysine + 0.126574 L-Methionine + 0.00374169 phosphatidylinositol (homo sapiens) + 0.0315271 Phosphatidylcholine (homo sapiens) + 0.0211071 phosphatidylethanolamine (homo sapiens) + 0.00891802 phosphatidylglycerol (homo sapiens) + 0.214247 L-Phenylalanine + 0.346627 L-Proline + 0.00102465 phosphatidylserine (homo sapiens) + 0.476684 L-Serine + 0.00704971 sphingomyelin (homo sapiens) + 0.00274244 triacylglycerol (homo sapiens) + 0.303661 L-Threonine + 0.0696737 L-Tryptophan + 0.156185 L-Tyrosine + 0.0460248 UMP + 0.347207 L-Valine → 25.1735 ADP + 25.1735 H+ + 25.1735 Phosphate  (cytoplasm)

6. NADPHOX
   Nicotinamide adenine dinucleotide phosphate - reduced + 2 O2 → H+ + Nicotinamide adenine dinucleotide phosphate + 2 Superoxide anion  (cytoplasm)
   Genes: ((Cyba) and (Nox1) and (Noxa1) and (Noxo1)) or ((Ncf1) and (Ncf2) and (Ncf4) and (Cyba) and (Cybb)) or ((Cyba) and (Ncf1) and (Ncf2) and (Noxa1) and (Nox3)) or ((Cyba) and (Cybb) and (Nox4))

7. ACO
   Citrate + H2O ⇌ Cis-Aconitate  (cytoplasm)
   Genes: (Aco1) or (Aco2)

8. ACOi
   Isocitrate + H2O ⇌ Cis-Aconitate  (cytoplasm)
   Genes: (Aco1) or (Aco2)

9. ACOm
   Citrate + H2O ⇌ Cis-Aconitate  (mitochondrion)
   Genes: (Aco1) or (Aco2)

10. ACOim
   Isocitrate + H2O ⇌ Cis-Aconitate  (mitochondrion)
   Genes: (Aco1) or (Aco2)

11. IRG1m
   Cis-Aconitate ⇌ Itaconate + CO2  (mitochondrion)
   Genes: Acod1

12. ITACTm
   Itaconate [mitochondrion] → Itaconate [extracellular]

13. ITACTc
   Itaconate [cytoplasm] → Itaconate [extracellular]

14. H2O transport  mitochondrial
   H2O [mitochondrion] ⇌ H2O [cytoplasm]

15. Pitm
   2 H+ [cytoplasm] + Phosphate [cytoplasm] ⇌ 2 H+ [mitochondrion] + Phosphate [mitochondrion]

Genes: Slc16a1, Cyba, Nox1, Noxa1, Noxo1, Ncf1, Ncf2, Ncf4, Cybb, Nox3, Nox4, Aco1, Aco2, Acod1